# Ribosome - Nocardioides sp. QY071
KEGG pathway nocq03010
Organism: Nocardioides sp. QY071 (Prokaryotes > Bacteria > Actinomycetota > Nocardioides)
Projected from a reference pathway through KEGG orthologs, so not all of it need apply to this organism.
Only part of this genome's gene assignments is listed here.
Class: Genetic Information Processing > Translation

## Genes
- rplA (QI633_03065): large subunit ribosomal protein L1 [K02863]
- rplJ (QI633_03085): large subunit ribosomal protein L10 [K02864]
- rplK (QI633_03060): large subunit ribosomal protein L11 [K02867]
- rplN (QI633_20990): large subunit ribosomal protein L14 [K02874]
- rplO (QI633_20945): large subunit ribosomal protein L15 [K02876]
- rplP (QI633_21005): large subunit ribosomal protein L16 [K02878]
- rplQ (QI633_20850): large subunit ribosomal protein L17 [K02879]
- rplR (QI633_20960): large subunit ribosomal protein L18 [K02881]
- rplT (QI633_14455): large subunit ribosomal protein L20 [K02887]
- rplU (QI633_07255): large subunit ribosomal protein L21 [K02888]
- rplV (QI633_21015): large subunit ribosomal protein L22 [K02890]
- rplW (QI633_21030): large subunit ribosomal protein L23 [K02892]
- rplX (QI633_20985): large subunit ribosomal protein L24 [K02895]
- rpmA (QI633_07260): large subunit ribosomal protein L27 [K02899]
- rpmB (QI633_07980): large subunit ribosomal protein L28 [K02902]
- rpmC (QI633_21000): large subunit ribosomal protein L29 [K02904]
- rplC (QI633_21040): large subunit ribosomal protein L3 [K02906]
- rpmD (QI633_20950): large subunit ribosomal protein L30 [K02907]
- rpmE (QI633_16385): large subunit ribosomal protein L31 [K02909]
- rpmF (QI633_08010): large subunit ribosomal protein L32 [K02911]
- rpmG (QI633_01835): large subunit ribosomal protein L33 [K02913]
- rpmG (QI633_03000): large subunit ribosomal protein L33 [K02913]
- rpmH (QI633_26970): large subunit ribosomal protein L34 [K02914]
- rpmI (QI633_14460): large subunit ribosomal protein L35 [K02916]
- rpmJ (QI633_20875): large subunit ribosomal protein L36 [K02919]
- rplE (QI633_20980): large subunit ribosomal protein L5 [K02931]
- rplL (QI633_03090): large subunit ribosomal protein L7/L12 [K02935]
- rplI (QI633_26750): large subunit ribosomal protein L9 [K02939]
- rpsA (QI633_15115): small subunit ribosomal protein S1 [K02945]
- rpsK (QI633_20865): small subunit ribosomal protein S11 [K02948]
- rpsL (QI633_04730): small subunit ribosomal protein S12 [K02950]
- rpsM (QI633_20870): small subunit ribosomal protein S13 [K02952]
- rpsO (QI633_16020): small subunit ribosomal protein S15 [K02956]
- rpsP (QI633_08255): small subunit ribosomal protein S16 [K02959]
- rpsQ (QI633_20995): small subunit ribosomal protein S17 [K02961]
- rpsR (QI633_26755): small subunit ribosomal protein S18 [K02963]
- rpsS (QI633_21020): small subunit ribosomal protein S19 [K02965]
- rpsB (QI633_08355): small subunit ribosomal protein S2 [K02967]
- rpsC (QI633_21010): small subunit ribosomal protein S3 [K02982]
- rpsD (QI633_20860): small subunit ribosomal protein S4 [K02986]
- rpsE (QI633_20955): small subunit ribosomal protein S5 [K02988]
- rpsF (QI633_26765): small subunit ribosomal protein S6 [K02990]
- rpsG (QI633_04735): small subunit ribosomal protein S7 [K02992]
- rpsH (QI633_20970): small subunit ribosomal protein S8 [K02994]
- rpsI (QI633_05075): small subunit ribosomal protein S9 [K02996]
